Cardiolipin Biosynthesis CL(18:0/20:4(5Z,8Z,11Z,14Z)/20:4(5Z,8Z,11Z,14Z)/18:0) (SMP0028264, PW029141)

Organism: Homo sapiens
Category: Metabolic

Description
Cardiolipin (CL) is an important component of the inner mitochondrial membrane where it constitutes about 20% of the total lipid composition. It is essential for the optimal function of numerous enzymes that are involved in mitochondrial energy metabolism. (Wikipedia) Cardiolipin biosynthesis occurs mainly in the mitochondria, but there also exists an alternative synthesis route for CDP-diacylglycerol that takes place in the endoplasmic reticulum. This second route may supplement this pathway. All membrane-localized enzymes are coloured dark green in the image. First, dihydroxyacetone phosphate (or glycerone phosphate) from glycolysis is used by the cytosolic enzyme glycerol-3-phosphate dehydrogenase [NAD(+)] to synthesize sn-glycerol 3-phosphate. Second, the mitochondrial outer membrane enzyme glycerol-3-phosphate acyltransferase esterifies an acyl-group to the sn-1 position of sn-glycerol 3-phosphate to form 1-acyl-sn-glycerol 3-phosphate (lysophosphatidic acid or LPA). Third, the enzyme 1-acyl-sn-glycerol-3-phosphate acyltransferase converts LPA into phosphatidic acid (PA or 1,2-diacyl-sn-glycerol 3-phosphate) by esterifying an acyl-group to the sn-2 position of the glycerol backbone. PA is then transferred to the inner mitochondrial membrane to continue cardiolipin synthesis. Fourth, magnesium-dependent phosphatidate cytidylyltransferase catalyzes the conversion of PA into CDP-diacylglycerol. Fifth, CDP-diacylglycerol--glycerol-3-phosphate 3-phosphatidyltransferase synthesizes phosphatidylglycerophosphate (PGP). Sixth, phosphatidylglycerophosphatase and protein-tyrosine phosphatase dephosphorylates PGP to form phosphatidylglycerol (PG). Last, cardiolipin synthase catalyzes the synthesis of cardiolipin by transferring a phosphatidyl group from a second CDP-diacylglycerol to PG. It requires a divalent metal cation cofactor.

Reactions
1. NADH + Dihydroxyacetone phosphate + Hydrogen Ion => NAD + Glycerol 3-phosphate; catalysed by Glycerol-3-phosphate dehydrogenase [NAD(+)], cytoplasmic (GPD1)
2. Stearoyl-CoA + Glycerol 3-phosphate => Coenzyme A + LPA(18:0/0:0); catalysed by Glycerol-3-phosphate acyltransferase 1, mitochondrial (GPAM)
3. LPA(18:0/0:0) + Arachidonyl-CoA => Coenzyme A + PA(18:0/20:4(5Z,8Z,11Z,14Z)); catalysed by 1-acyl-sn-glycerol-3-phosphate acyltransferase epsilon (AGPAT5)
4. Cytidine triphosphate + PA(18:0/20:4(5Z,8Z,11Z,14Z)) => CDP-DG(18:0/20:4(5Z,8Z,11Z,14Z)) + Pyrophosphate; catalysed by Phosphatidate cytidylyltransferase 2 (CDS2); EC 2.7.7.41
5. CDP-DG(18:0/20:4(5Z,8Z,11Z,14Z)) + Glycerol 3-phosphate => PGP(18:0/20:4(5Z,8Z,11Z,14Z)) + Cytidine monophosphate; catalysed by CDP-diacylglycerol--glycerol-3-phosphate 3-phosphatidyltransferase, mitochondrial (PGS1); EC 2.7.8.5
6. PGP(18:0/20:4(5Z,8Z,11Z,14Z)) + Water => PG(18:0/20:4(5Z,8Z,11Z,14Z)) + Phosphate; catalysed by Phosphatidylglycerophosphatase and protein-tyrosine phosphatase 1 (PTPMT1)
7. CDP-DG(20:4(5Z,8Z,11Z,14Z)/18:0) + PG(18:0/20:4(5Z,8Z,11Z,14Z)) => Cytidine monophosphate + CL(18:0/20:4(5Z,8Z,11Z,14Z)/20:4(5Z,8Z,11Z,14Z)/18:0); catalysed by Cardiolipin synthase (CRLS1)

Linked pathways
Glycolysis via Dihydroxyacetone phosphate

Proteins
Phosphatidate cytidylyltransferase 2 (CDS2, O95674); Cardiolipin synthase (CRLS1, Q9UJA2); CDP-diacylglycerol--glycerol-3-phosphate 3-phosphatidyltransferase, mitochondrial (PGS1, Q32NB8); Glycerol-3-phosphate acyltransferase 1, mitochondrial (GPAM, Q9HCL2); Glycerol-3-phosphate dehydrogenase [NAD(+)], cytoplasmic (GPD1, P21695); Phosphatidylglycerophosphatase and protein-tyrosine phosphatase 1 (PTPMT1, Q8WUK0); 1-acyl-sn-glycerol-3-phosphate acyltransferase epsilon (AGPAT5, Q9NUQ2)

Metabolites
Arachidonyl-CoA; CDP-DG(18:0/20:4(5Z,8Z,11Z,14Z)); CDP-DG(20:4(5Z,8Z,11Z,14Z)/18:0); CL(18:0/20:4(5Z,8Z,11Z,14Z)/20:4(5Z,8Z,11Z,14Z)/18:0); Coenzyme A; Cytidine monophosphate; Cytidine triphosphate; Dihydroxyacetone phosphate; Glycerol 3-phosphate; Hydrogen Ion; LPA(18:0/0:0); NAD; NADH; PA(18:0/20:4(5Z,8Z,11Z,14Z)); PG(18:0/20:4(5Z,8Z,11Z,14Z)); PGP(18:0/20:4(5Z,8Z,11Z,14Z)); Phosphate; Pyrophosphate; Stearoyl-CoA; Water

References
PMID 16678169, PMID 21173190, PMID 22409430, PMID 18238778, PMID 16460752, PMID 24549054, PMID 7772607, PMID 14702039, PMID 17974005